Lactobacillus crispatus strain UMNLC3 (Tjmoutinho/Lactobacillus): Exchange and demand reactions
Organism: Lactobacillus crispatus
91 reactions.

Boundary reactions, extracellular, both ways: H+; L-methionine R-oxide; Pb; Glycine; L-alanylglycine; ala-L-Thr-L; ala-L-glu-L; Salicin; Cd2+; GLUM; D-Fructose; Glycerol-3-phosphate; H2O; Cu2+; D-Mannitol; Cys-Gly; Maltose; Glycerol; Gly-Met; Phosphate; L-Methionine; Zn2+; ala-L-asp-L; Sucrose; Dulcose; Gly-Phe; D-Serine; L-Glutamate; GABA; L-Serine; D-Methionine; N-Acetyl-D-glucosamine; Gly-Cys; Ursin; XAN; Gly-Gln; Riboflavin; Amylotriose; Sorbitol; D-Alanine; Mg; L-Malate; Na+; D-Mannose; Gly-Tyr; fe3; Co2+; L-Methionine S-oxide; 2-Oxoglutarate; Hg2+; Ala-Leu; gly-asp-L; D-Glucose; TRHL; HYXN; gly-pro-L; Maltohexaose; Gly-Leu; O2; gly-glu-L; Ala-Gln; Uracil; L-Glutamine; met-L-ala-L; gly-asn-L; K+; Ala-His; Thiamin; CELB; CO2; L-Lysine; Ca2+; Cl-; Cobinamide; NADP; L-Valine; L-Isoleucine; Spermidine; L-Arginine; Menaquinone 7; Folate; Putrescine; Guanosine; meso-2,6-Diaminopimelate; Heme; L-Tryptophan; CoA; ocdca; Mn2+; Sulfate.

Boundary reactions, cytosol, both ways: Biomass.